fatty acid elongation -- saturated in an organism or community that the file does not name
Subsystem of filtered-Reactions.tbl (DriesClose/Validation-PaRMMoSaHN), a genome-scale metabolic model of an organism or community that the file does not name. It holds 37 reactions and 4 genes.

reaction | equation | compartment | EC | gene rule | PMID
rxn05322_c0: Butyryl-[acyl-carrier protein]:malonyl-CoA C-acyltransferase(decarboxylating, oxoacyl- and enoyl-reducing) | H+ + NADH + But-2-enoyl-[acyl-carrier protein] → NAD + Butyryl-ACP | cytosol | 1.3.1.9 | NOEMGP_14425 or NOEMGP_14430 | -
rxn05346_c0: butyryl-[acyl-carrier protein]:malonyl-[acyl-carrier-protein] C-acyltransferase (decarboxylating) | H+ + Butyryl-ACP + Malonyl-acyl-carrierprotein- → CO2 + 3-Oxohexanoyl-[acp] + ACP | cytosol | 2.3.1.179, 2.3.1.41 | NOEMGP_14415 or NOEMGP_14430 or NOEMGP_14440 | -
rxn05323_c0: Tetradecanoyl-[acyl-carrier protein]:malonyl-CoA C-acyltransferase(decarboxylating, oxoacyl- and enoyl-reducing) | H+ + NADH + (2E)-Tetradecenoyl-[acp] → NAD + Myristoyl-ACP | cytosol | 1.3.1.9 | NOEMGP_14425 or NOEMGP_14430 | -
rxn05344_c0: Tetradecanoyl-[acyl-carrier protein]:malonyl-[acyl-carrier-protein] C-acyltransferase (decarboxylating) | H+ + Myristoyl-ACP + Malonyl-acyl-carrierprotein- → CO2 + 3-oxohexadecanoyl-acp + ACP | cytosol | 2.3.1.179, 2.3.1.41 | NOEMGP_14415 or NOEMGP_14430 or NOEMGP_14440 | -
rxn05324_c0: Dodecanoyl-[acyl-carrier protein]:malonyl-CoA C-acyltransferase(decarboxylating, oxoacyl- and enoyl-reducing) | H+ + NADH + (2E)-Dodecenoyl-[acp] → NAD + Dodecanoyl-ACP | cytosol | 1.3.1.9 | NOEMGP_14425 or NOEMGP_14430 | -
rxn05345_c0: dodecanoyl-[acyl-carrier-protein]:malonyl-[acyl-carrier-protein] C-acyltransferase (decarboxylating) | H+ + Dodecanoyl-ACP + Malonyl-acyl-carrierprotein- → CO2 + 3-oxotetradecanoyl-acp + ACP | cytosol | 2.3.1.179, 2.3.1.41 | NOEMGP_14415 or NOEMGP_14430 or NOEMGP_14440 | -
rxn05325_c0: Octanoyl-[acyl-carrier protein]:malonyl-CoA C-acyltransferase(decarboxylating, oxoacyl- and enoyl-reducing) | H+ + NADH + (2E)-Octenoyl-[acp] → NAD + Octanoyl-ACP | cytosol | 1.3.1.9 | NOEMGP_14425 or NOEMGP_14430 | -
rxn05343_c0: Octanoyl-[acyl-carrier protein]:malonyl-[acyl-carrier-protein] C-acyltransferase (decarboxylating) | H+ + Octanoyl-ACP + Malonyl-acyl-carrierprotein- → CO2 + 3-oxodecanoyl-acp + ACP | cytosol | 2.3.1.179, 2.3.1.41 | NOEMGP_14415 or NOEMGP_14430 or NOEMGP_14440 | -
rxn05326_c0: Hexanoyl-[acyl-carrier protein]:malonyl-CoA C-acyltransferase(decarboxylating, oxoacyl- and enoyl-reducing) | H+ + NADH + (2E)-Hexenoyl-[acp] → NAD + Hexanoyl-ACP | cytosol | 1.3.1.9 | NOEMGP_14425 or NOEMGP_14430 | -
rxn05350_c0: hexanoyl-[acyl-carrier protein]:malonyl-[acyl-carrier-protein] C-acyltransferase (decarboxylating) | H+ + Hexanoyl-ACP + Malonyl-acyl-carrierprotein- → CO2 + 3-oxooctanoyl-acp + ACP | cytosol | 2.3.1.179, 2.3.1.41 | NOEMGP_14415 or NOEMGP_14430 or NOEMGP_14440 | -
rxn05327_c0: Decanoyl-[acyl-carrier protein]:malonyl-CoA C-acyltransferase(decarboxylating, oxoacyl- and enoyl-reducing) | H+ + NADH + (2E)-Decenoyl-[acp] → NAD + Decanoyl-ACP | cytosol | 1.3.1.9 | NOEMGP_14425 or NOEMGP_14430 | -
rxn05348_c0: Decanoyl-[acyl-carrier protein]:malonyl-[acyl-carrier-protein] C-acyltransferase (decarboxylating) | H+ + Decanoyl-ACP + Malonyl-acyl-carrierprotein- → CO2 + 3-oxododecanoyl-acp + ACP | cytosol | 2.3.1.179, 2.3.1.41 | NOEMGP_14415 or NOEMGP_14430 or NOEMGP_14440 | -
rxn05328_c0: Hexadecanoyl-[acyl-carrier protein]:malonyl-CoA C-acyltransferase(decarboxylating, oxoacyl- and enoyl-reducing) | H+ + NADH + (2E)-Hexadecenoyl-[acp] → NAD + hexadecanoyl-acp | cytosol | 1.3.1.9 | NOEMGP_14425 or NOEMGP_14430 | -
rxn05352_c0: Octanoyl-[acyl-carrier protein]:malonyl-CoA C-acyltransferase(decarboxylating, oxoacyl- and enoyl-reducing and thioester-hydrolysing) | H+ + NADPH + (2E)-Octenoyl-[acp] → NADP + Octanoyl-ACP | cytosol | 2.3.1.86, 2.3.1.85 | NOEMGP_14425 or NOEMGP_14430 | -
rxn05355_c0: Dodecanoyl-[acyl-carrier protein]: malonyl-CoA C-acyltransferase(decarboxylating, oxoacyl- and enoyl-reducing and thioester-hydrolysing) | H+ + NADPH + (2E)-Dodecenoyl-[acp] → NADP + Dodecanoyl-ACP | cytosol | 2.3.1.86, 2.3.1.85 | NOEMGP_14425 or NOEMGP_14430 | -
rxn05357_c0: Hexanoyl-[acyl-carrier protein]:oxoacyl- and enoyl-reducing and thioester-hydrolysing) | H+ + NADPH + (2E)-Hexenoyl-[acp] → NADP + Hexanoyl-ACP | cytosol | 2.3.1.86, 2.3.1.85 | NOEMGP_14425 or NOEMGP_14430 | -
rxn05994_c0: acyl-[acyl-carrier-protein]:NAD+ oxidoreductase | H+ + NADH + trans-2,3-Dehydroacyl-[acyl-carrier protein] → NAD + Acyl-[acyl-carrier protein] | cytosol | 1.3.1.9 | NOEMGP_14425 | -
rxn05995_c0: Acyl-[acyl-carrier protein]:NADP+ oxidoreductase (A-specific) | H+ + NADPH + trans-2,3-Dehydroacyl-[acyl-carrier protein] → NADP + Acyl-[acyl-carrier protein] | cytosol | 1.3.1.10, 1.3.1.104, 1.3.1.39 | NOEMGP_14425 | -
rxn07579_c0: rxn07579 | H+ + NADH + (2E)-Octadecenoyl-[acp] → NAD + Stearoyl-[acyl-carrier protein] | cytosol | 1.3.1.9 | NOEMGP_14425 | -
rxn07997_c0: 3-oxoacyl-[acyl-carrier-protein] synthase (n-C12:1) | H+ + Malonyl-acyl-carrierprotein- + cis-dec-3-enoyl-[acyl-carrier protein] → CO2 + ACP + 3-oxo-cis-dodec-5-enoyl-[acyl-carrier protein] | cytosol | 2.3.1.179, 2.3.1.41 | NOEMGP_14440 | -
rxn08386_c0: enoyl-[acyl-carrier-protein] reductase (NADH) (n-C12:1) | H+ + NADH + trans-3-cis-5-dodecenoyl-[acyl-carrier protein] ⇌ NAD + cis-dodec-5-enoyl-[acyl-carrier protein] | cytosol | 1.3.1.9 | NOEMGP_14425 | -
rxn07998_c0: 3-oxoacyl-[acyl-carrier-protein] synthase (n-C14:1) | H+ + Malonyl-acyl-carrierprotein- + cis-dodec-5-enoyl-[acyl-carrier protein] → CO2 + ACP + 3-oxo-cis-myristol-7-eoyl-[acyl-carrier protein] | cytosol | 2.3.1.179, 2.3.1.41 | NOEMGP_14440 | -
rxn08390_c0: enoyl-[acyl-carrier-protein] reductase (NADH) (n-C14:1) | H+ + NADH + trans-3-cis-7-myristoleoyl-[acyl-carrier protein] ⇌ NAD + Tetradecenoyl-ACP | cytosol | 1.3.1.9 | NOEMGP_14425 | -
rxn08000_c0: 3-oxoacyl-[acyl-carrier-protein] synthase (n-C16:1) | H+ + Malonyl-acyl-carrierprotein- + Tetradecenoyl-ACP → CO2 + ACP + 3-oxo-cis-palm-9-eoyl-[acyl-carrier protein] | cytosol | 2.3.1.179, 2.3.1.41 | NOEMGP_14440 | -
rxn08392_c0: trans hexadecenoyl-[acp] reductase | H+ + NADH + (2E)-Hexadecenoyl-[acp] → NAD + Palmitoyl-ACP | cytosol | 1.3.1.9 | NOEMGP_14425 | -
rxn08001_c0: 3-oxoacyl-[acyl-carrier-protein] synthase (n-C18:0) | H+ + Malonyl-acyl-carrierprotein- + Palmitoyl-ACP → CO2 + ACP + 3-Oxooctadecanoyl-[acyl-carrier protein] | cytosol | 2.3.1.179, 2.3.1.41 | NOEMGP_14440 | -
rxn08393_c0: trans hexadecenoyl-[acp] reductase (NADPH, B-specific) | H+ + NADPH + (2E)-Hexadecenoyl-[acp] ⇌ NADP + Palmitoyl-ACP | cytosol | 1.3.1.10, 1.3.1.104, 1.3.1.39 | NOEMGP_14425 | -
rxn08394_c0: enoyl-[acyl-carrier-protein] reductase (NADH) (n-C16:1) | H+ + NADH + trans-3-cis-9-palmitoleoyl-[acyl-carrier protein] ⇌ NAD + Hexadecenoyl-ACP | cytosol | 1.3.1.9 | NOEMGP_14425 | -
rxn08002_c0: 3-oxoacyl-[acyl-carrier-protein] synthase (n-C18:1) | H+ + Malonyl-acyl-carrierprotein- + Hexadecenoyl-ACP → CO2 + ACP + 3-oxo-cis-vacc-11-enoyl-[acyl-carrier protein] | cytosol | 2.3.1.179, 2.3.1.41 | NOEMGP_14440 | -
rxn08398_c0: enoyl-[acyl-carrier-protein] reductase (NADH) (n-C18:1) | H+ + NADH + trans-3-cis-11-vacceoyl-[acyl-carrier protein] ⇌ NAD + Octadecenoyl-ACP | cytosol | 1.3.1.9 | NOEMGP_14425 | -
rxn13667_c0: b-ketoacyl synthetase (Iso-C14:0) | 12 H+ + 8 NADPH + 4 Malonyl-acyl-carrierprotein- + Iso-C6:0 ACP → 4 CO2 + 4 H2O + 8 NADP + 4 ACP + Iso-C14:0 ACP | cytosol | 2.3.1.179, 2.3.1.41 | NOEMGP_14440 | -
rxn13668_c0: b-ketoacyl synthetase (Iso-C15:0) | 12 H+ + 8 NADPH + 4 Malonyl-acyl-carrierprotein- + Iso-C7:0 ACP → 4 CO2 + 4 H2O + 8 NADP + 4 ACP + iso-C15:0 ACP | cytosol | 2.3.1.179, 2.3.1.41 | NOEMGP_14440 | -
rxn13669_c0: b-ketoacyl synthetase (C15:0) | 15 H+ + 10 NADPH + 5 Malonyl-acyl-carrierprotein- + Fatty Acid (n-C5:0 ACP) → 5 CO2 + 5 H2O + 10 NADP + 5 ACP + pentadecanoyl-ACP (n-C15:0ACP) | cytosol | 2.3.1.179, 2.3.1.41 | NOEMGP_14440 | -
rxn13671_c0: b-ketoacyl synthetase (Iso-C16:0) | 15 H+ + 10 NADPH + 5 Malonyl-acyl-carrierprotein- + Iso-C6:0 ACP → 5 CO2 + 5 H2O + 10 NADP + 5 ACP + Iso-C16:0 ACP | cytosol | 2.3.1.179, 2.3.1.41 | NOEMGP_14440 | -
rxn13673_c0: b-ketoacyl synthetase (C17:0) | 18 H+ + 12 NADPH + 6 Malonyl-acyl-carrierprotein- + Fatty Acid (n-C5:0 ACP) → 6 CO2 + 6 H2O + 12 NADP + 6 ACP + heptadecanoyl-ACP (n-C17:0ACP) | cytosol | 2.3.1.179, 2.3.1.41 | NOEMGP_14440 | -
rxn27984_c0: MALONYL-ACPDECARBOX-RXN | H+ + Malonyl-acyl-carrierprotein- → CO2 + Acetyl-ACP | cytosol | 2.3.1.179, 2.3.1.41 | NOEMGP_14440 | -
rxn05347_c0: Acyl-[acyl-carrier-protein]:malonyl-[acyl-carrier-protein] C-acyltransferase (decarboxylating) | H+ + Malonyl-acyl-carrierprotein- + Acetyl-ACP → CO2 + Acetoacetyl-ACP + ACP | cytosol | 2.3.1.179, 2.3.1.41 | NOEMGP_14415 or NOEMGP_14430 or NOEMGP_14440 | -

Genes: NOEMGP_14425, NOEMGP_14430, NOEMGP_14415, NOEMGP_14440